Odoribacter_splanchnicus_1651_6_DSM_20712 (opencobra/cobratoolbox): Glycine, serine, alanine and threonine metabolism
Organism: Odoribacter splanchnicus
18 reactions and 22 genes.

reaction | equation | compartment | EC | gene rule | PMID
aspartate kinase, irreversible | ATP + L-aspartate(1-) -> ADP + 4-Phospho-L-aspartate | cytosol | - | 709991.5.peg.2091 or 709991.5.peg.2650 or 709991.5.peg.3126 or 709991.5.peg.3765 | -
aspartate-semialdehyde dehydrogenase | NADP+ + phosphate + L-Aspartate 4-semialdehyde <-> H+ + NADPH + 4-Phospho-L-aspartate | cytosol | 1.2.1.11 | 709991.5.peg.3049 | -
homoserine dehydrogenase (NADH) | NAD+ + L-homoserine <-> H+ + NADH + L-Aspartate 4-semialdehyde | cytosol | - | 709991.5.peg.3126 | -
homoserine dehydrogenase (NADPH) | NADP+ + L-homoserine <-> H+ + NADPH + L-Aspartate 4-semialdehyde | cytosol | 1.1.1.3 | 709991.5.peg.3126 | -
homoserine kinase | ATP + L-homoserine -> H+ + ADP + O-phosphonato-L-homoserine(2-) | cytosol | 2.7.1.39 | 709991.5.peg.602 | -
threonine synthase | H2O + O-phosphonato-L-homoserine(2-) -> phosphate + L-threonine | cytosol | 4.2.3.1 | 709991.5.peg.309 | -
Threonine Aldolase | L-threonine <-> Glycine + acetaldehyde | cytosol | - | 709991.5.peg.288 | -
glycine-cleavage complex | H+ + Glycine + Lipoylprotein -> CO2 + S-Aminomethyldihydrolipoylprotein | cytosol | 1.4.4.2 | 709991.5.peg.2055 | -
glycine cleavage complex | 5,6,7,8-Tetrahydrofolate + S-Aminomethyldihydrolipoylprotein -> Ammonium + Dihydrolipolprotein + 5,10-Methylenetetrahydrofolate | cytosol | 2.1.2.10 | 709991.5.peg.1951 and 709991.5.peg.1899 | -
glycine-cleavage complex | NAD+ + Dihydrolipolprotein -> H+ + NADH + Lipoylprotein | cytosol | 1.8.1.4 | 709991.5.peg.2311 or (709991.5.peg.1951) or (709991.5.peg.1951 and 709991.5.peg.2055) | -
glycine hydroxymethyltransferase, reversible | 5,6,7,8-Tetrahydrofolate + L-serine <-> H2O + Glycine + 5,10-Methylenetetrahydrofolate | cytosol | 2.1.2.1 | 709991.5.peg.1718 | -
glycine C-acetyltransferase | Acetyl-CoA + Glycine <-> CoA + L-2-amino-3-oxobutanoic acid | cytosol | 2.3.1.29, 2.3.1.37 | 709991.5.peg.3438 or 709991.5.peg.3697 | -
L-2-amino-3-oxobutanoate decarboxylation (spontaneous) | H+ + L-2-amino-3-oxobutanoic acid -> CO2 + ammonioacetone | cytosol | 1.1.1.381 | - | -
L-threonine dehydrogenase | NAD+ + L-threonine -> H+ + NADH + L-2-amino-3-oxobutanoic acid | cytosol | 1.1.1.103 | 709991.5.peg.3153 | -
L-threonine deaminase | L-threonine -> Ammonium + 2-Oxobutanoate | cytosol | 4.3.1.19 | 709991.5.peg.3085 | -
3-Phospho-D-glycerateNAD+ 2-oxidoreductase | NAD+ + 3-Phospho-D-glycerate <-> H+ + NADH + 3-phosphonatooxypyruvate(3-) | cytosol | - | 709991.5.peg.1499 or 709991.5.peg.1897 or 709991.5.peg.3540 | -
phosphoserine transaminase | L-glutamate(1-) + 3-phosphonatooxypyruvate(3-) -> 2-Oxoglutarate + O-Phospho-L-serine | cytosol | 2.6.1.52 | 709991.5.peg.1898 or 709991.5.peg.521 | -
phosphoserine phosphatase (L-serine) | H2O + O-Phospho-L-serine -> phosphate + L-serine | cytosol | 3.1.3.3 | - | -

Genes: 709991.5.peg.3049, 709991.5.peg.2091, 709991.5.peg.2650, 709991.5.peg.3126, 709991.5.peg.3765, 709991.5.peg.2055, 709991.5.peg.1951, 709991.5.peg.1899, 709991.5.peg.2311, 709991.5.peg.1718, 709991.5.peg.3438, 709991.5.peg.3697, 709991.5.peg.602, 709991.5.peg.1499, 709991.5.peg.1897, 709991.5.peg.3540, 709991.5.peg.1898, 709991.5.peg.521, 709991.5.peg.288, 709991.5.peg.3153, 709991.5.peg.3085, 709991.5.peg.309